One subsystem of Saccharomyces cerevisiae S288c (NBISweden/workshop_omics_integration), a genome-scale metabolic model of Saccharomyces cerevisiae S288C: 3 reactions and 3 genes.

1. Carnitine O aceyltransferase  mitochondrial, EC 2.3.1.7
   O Acetylcarnitine + CoA <=> Acetyl-CoA + L-Carnitine  (mitochondria)
   Genes: CAT2

2. Carnitine O acetyltransferase  reverse direction  peroxisomal, EC 2.3.1.7
   Acetyl-CoA + L-Carnitine <=> O Acetylcarnitine + CoA  (peroxisome/glyoxysome)
   Genes: CAT2

3. Carnitine O acetyltransferase, EC 2.3.1.7
   Acetyl-CoA + L-Carnitine <=> O Acetylcarnitine + CoA  (cytosol)
   Genes: YAT1 or YAT2

Subsystem: Fatty Acid Metabolism